A KEGG organism pathway
Organism: Trichinella spiralis (Eukaryotes > Animals > other Ecdysozoa > Nematodes) (part 5 of 6)
Genes are placed on KEGG's reference pathway by orthology. The organism may not use every step.

[Further reactions]
* Hydroxyproline <=> L-1-Pyrroline-3-hydroxy-5-carboxylate. Hydroxyproline + NADP+ <=> L-1-Pyrroline-3-hydroxy-5-carboxylate + NADPH + H+ (R03293, EC 1.5.1.2). Catalysed by pyrroline-5-carboxylate reductase: Tsp_03824.
* alpha-D-Ribose 1-phosphate <=> D-Ribose 5-phosphate (R01057, EC 5.4.2.2, 5.4.2.7). Catalysed by phosphoglucomutase: Tsp_09490; phosphoglucomutase / phosphopentomutase: Tsp_07190.
* UMP <=> UTP. UTP + H2O <=> UMP + Diphosphate (R00662, EC 3.6.1.9). Catalysed by ectonucleotide pyrophosphatase/phosphodiesterase family member 1/3: Tsp_08123.
* UMP <=> Uridine. UMP + H2O <=> Uridine + Orthophosphate (R00963, EC 3.1.3.5). Catalysed by 5'-nucleotidase: Tsp_11510, Tsp_12066; 5'-nucleotidase: Tsp_03760, Tsp_06019, Tsp_06020, Tsp_06021, Tsp_14970.
* UMP <=> Uridine. UTP + Uridine <=> UDP + UMP (R00967). Catalysed by uridine kinase: Tsp_06809.
* UMP <=> Uridine. GTP + Uridine <=> GDP + UMP (R00968, EC 2.7.1.48). Catalysed by uridine kinase: Tsp_06809.
* UMP <=> Uridine. ITP + Uridine <=> IDP + UMP (R00970). Catalysed by uridine kinase: Tsp_06809.
* UMP <=> Uridine. dGTP + Uridine <=> dGDP + UMP (R01880). Catalysed by uridine kinase: Tsp_06809.
* UMP <=> Uridine. dTTP + Uridine <=> dTDP + UMP (R02097). Catalysed by uridine kinase: Tsp_06809.
* UMP <=> Uridine. dCTP + Uridine <=> dCDP + UMP (R02327). Catalysed by uridine kinase: Tsp_06809.
* UMP <=> Uridine. dUTP + Uridine <=> dUDP + UMP (R02332). Catalysed by uridine kinase: Tsp_06809.
* Riboflavin <=> FMN. FMN + H2O <=> Riboflavin + Orthophosphate (R00548, EC 3.1.3.2). Catalysed by low molecular weight phosphotyrosine protein phosphatase: Tsp_03112; lysosomal acid phosphatase: Tsp_02368, Tsp_03817, Tsp_03818, Tsp_07546, Tsp_08520, Tsp_08521, Tsp_08540, Tsp_11285, Tsp_11287, Tsp_12497, Tsp_12649.
* FAD <=> FMN. FAD + H2O <=> AMP + FMN (R00160, EC 3.6.1.9). Catalysed by ectonucleotide pyrophosphatase/phosphodiesterase family member 1/3: Tsp_08123.
* Thiamin diphosphate <=> Thiamin triphosphate. Thiamin diphosphate + ADP <=> Thiamin triphosphate + AMP (R11319, EC 2.7.4.3). Catalysed by adenylate kinase: Tsp_09231.
* 1-Phosphatidyl-D-myo-inositol <=> Inositol 1-phosphate. 1-Phosphatidyl-D-myo-inositol + H2O <=> Inositol 1-phosphate + 1,2-Diacyl-sn-glycerol (R03332, EC 3.1.4.11). Catalysed by phosphatidylinositol phospholipase C, gamma-1: Tsp_10563; phosphatidylinositol phospholipase C, delta: Tsp_07594, Tsp_13132; phosphatidylinositol phospholipase C, beta: Tsp_02482, Tsp_02544; phosphatidylinositol phospholipase C, epsilon: Tsp_05005.
* Inositol 1-phosphate <=> myo-Inositol. Inositol 1-phosphate + H2O <=> myo-Inositol + Orthophosphate (R01185, EC 3.1.3.25). Catalysed by myo-inositol-1(or 4)-monophosphatase: Tsp_02827.
* 1-Phosphatidyl-D-myo-inositol <=> 1-Phosphatidyl-1D-myo-inositol 3-phosphate. ATP + 1-Phosphatidyl-D-myo-inositol <=> ADP + 1-Phosphatidyl-1D-myo-inositol 3-phosphate (R03362, EC 2.7.1.137). Catalysed by phosphatidylinositol 3-kinase: Tsp_00889.
* 1-Phosphatidyl-D-myo-inositol <=> 1-Phosphatidyl-1D-myo-inositol 3-phosphate. 1-Phosphatidyl-1D-myo-inositol 3-phosphate + H2O <=> 1-Phosphatidyl-D-myo-inositol + Orthophosphate (R03363, EC 3.1.3.67). Catalysed by phosphatidylinositol-3,4,5-trisphosphate 3-phosphatase and dual-specificity protein phosphatase PTEN: Tsp_07635.
* 1-Phosphatidyl-D-myo-inositol <=> 1-Phosphatidyl-1D-myo-inositol 4-phosphate. 1-Phosphatidyl-1D-myo-inositol 4-phosphate + H2O <=> 1-Phosphatidyl-D-myo-inositol + Orthophosphate (R11680, EC 3.1.3.-). Catalysed by phosphatidylinositol 4-phosphatase: Tsp_11809.
* 1-Phosphatidyl-1D-myo-inositol 4-phosphate <=> 1-Phosphatidyl-D-myo-inositol 4,5-bisphosphate. 1-Phosphatidyl-D-myo-inositol 4,5-bisphosphate + H2O <=> 1-Phosphatidyl-1D-myo-inositol 4-phosphate + Orthophosphate (R04404, EC 3.1.3.36). Catalysed by inositol polyphosphate 5-phosphatase INPP5B/F: Tsp_10203; inositol polyphosphate 5-phosphatase INPP5E: Tsp_01811; synaptojanin: Tsp_07704, Tsp_13056.
* (GlcN)1 (Ino(acyl)-P)1 (Man)4 (EtN)1 (P)1 <=> (GlcN)1 (Ino(acyl)-P)1 (Man)4 (EtN)2 (P)2. Phosphatidylethanolamine + G00140 <=> 1,2-Diacyl-sn-glycerol + G00141 (R05923, EC 2.7.-.-). Catalysed by GPI ethanolamine phosphate transferase 3 subunit O: Tsp_02067, Tsp_02075.
* (GlcN)1 (Ino(acyl)-P)1 (Man)4 (EtN)2 (P)2 <=> (GlcN)1 (Ino(acyl)-P)1 (Man)4 (EtN)3 (P)3. Phosphatidylethanolamine + G00141 <=> 1,2-Diacyl-sn-glycerol + G00151 (R05924, EC 2.7.-.-). Catalysed by ethanolamine phosphate transferase 2 subunit G: Tsp_10282.
* 2-Polyprenyl-6-methoxyphenol <=> 2-Polyprenyl-6-methoxy-1,4-benzoquinone. 2-Polyprenyl-6-methoxyphenol + Oxygen <=> 2-Polyprenyl-6-methoxy-1,4-benzoquinone + H2O (R08773, EC 1.14.13.-). Catalysed by 4-hydroxy-3-polyprenylbenzoate 5-hydroxylase / 2-methoxy-6-polyprenylphenol 4-hydroxylase: Tsp_07778.
* 2-Polyprenyl-3-methyl-6-methoxy-1,4-benzoquinone <=> 2-Polyprenyl-3-methyl-5-hydroxy-6-methoxy-1,4-benzoquinone. 2-Polyprenyl-3-methyl-6-methoxy-1,4-benzoquinone + Reduced acceptor + Oxygen <=> 2-Polyprenyl-3-methyl-5-hydroxy-6-methoxy-1,4-benzoquinone + Acceptor + H2O (R08775, EC 1.14.13.-). Catalysed by 3-demethoxyubiquinol 3-hydroxylase: Tsp_01363.
* L-Homocysteine <=> L-Methionine. S-Methyl-L-methionine + L-Homocysteine <=> 2 L-Methionine (R11063, EC 2.1.1.10). Catalysed by homocysteine S-methyltransferase: Tsp_04840.
* UDP-glucose <=> D-Glucose 1-phosphate. UDP-glucose + H2O <=> UMP + D-Glucose 1-phosphate (R00287, EC 3.6.1.9). Catalysed by ectonucleotide pyrophosphatase/phosphodiesterase family member 1/3: Tsp_08123.
* Sucrose <=> D-Glucose + D-Fructose. Sucrose + H2O <=> D-Fructose + D-Glucose (R00801, EC 3.2.1.10, 3.2.1.20, 3.2.1.48). Catalysed by sucrase-isomaltase: Tsp_01057; maltase-glucoamylase: Tsp_03950.
* alpha,alpha-Trehalose <=> D-Glucose. alpha,alpha-Trehalose + H2O <=> 2 D-Glucose (R00010, EC 3.2.1.28). Catalysed by alpha,alpha-trehalase: Tsp_01557, Tsp_03556, Tsp_06940.
* UDP-glucuronate <=> D-Glucuronate. UDP-glucuronate + H2O <=> UDP + D-Glucuronate (R08615, EC 2.4.1.17). Catalysed by glucuronosyltransferase: Tsp_01114, Tsp_01375, Tsp_08871.
* D-Glucuronolactone <=> D-Glucarate. D-Glucuronolactone + NAD+ + 2 H2O <=> D-Glucarate + NADH + H+ (R02957, EC 1.2.1.3). Catalysed by aldehyde dehydrogenase (NAD+): Tsp_06756, Tsp_07748.
* (GlcNAc)3 (Man)3 (Asn)1 <=> (GlcNAc)3 (LFuc)1 (Man)3 (Asn)1. GDP-L-fucose + G00014 <=> GDP + G10770 (R09319, EC 2.4.1.68). Catalysed by glycoprotein 6-alpha-L-fucosyltransferase: Tsp_04291.
* (Gal)1 (GlcNAc)3 (LFuc)1 (Man)3 (Asn)1 <=> (Gal)1 (GlcNAc)2 (LFuc)1 (Man)3 (Asn)1. G13057 + H2O <=> N-Acetyl-D-glucosamine + G13058 (R09323, EC 3.2.1.52). Catalysed by hexosaminidase: Tsp_01442.
* (Gal)1 (GlcNAc)2 (LFuc)1 (Man)3 (Asn)1 <=> (Gal)1 (GlcNAc)2 (LFuc)2 (Man)3 (Asn)1. GDP-L-fucose + G13058 <=> GDP + G13059 (R09324, EC 2.4.1.-). Catalysed by alpha-1,3-fucosyltransferase: Tsp_02555.
* (GlcNAc)3 (LFuc)1 (Man)3 (Asn)1 <=> (GlcNAc)3 (LFuc)2 (Man)3. GDP-L-fucose + G10770 <=> GDP + G05477 (R11318, EC 2.4.1.214). Catalysed by glycoprotein 3-alpha-L-fucosyltransferase: Tsp_00082, Tsp_02347a, Tsp_02348.
* (GlcNAc)4 (Man)3 (Xyl)1 (Asn)1 <=> (GlcNAc)4 (LFuc)1 (Man)3 (Xyl)1 (Asn)1. GDP-L-fucose + G00179 <=> GDP + G13056 (R09318, EC 2.4.1.214). Catalysed by glycoprotein 3-alpha-L-fucosyltransferase: Tsp_00082, Tsp_02347a, Tsp_02348.
* Indole-3-acetaldehyde <=> Indole-3-acetate. Indole-3-acetaldehyde + NAD+ + H2O <=> Indole-3-acetate + NADH + H+ (R02678, EC 1.2.1.3). Catalysed by aldehyde dehydrogenase (NAD+): Tsp_06756, Tsp_07748.
* L-Formylkynurenine <=> Formylanthranilate. L-Formylkynurenine + H2O <=> Formylanthranilate + L-Alanine (R03936, EC 3.7.1.3). Catalysed by kynureninase: Tsp_06376.
* Formylanthranilate <=> Anthranilate. Formylanthranilate + H2O <=> Formate + Anthranilate (R00988, EC 3.5.1.9). Catalysed by arylformamidase: Tsp_03170.
* Anthranilate <=> L-Kynurenine. L-Kynurenine + H2O <=> Anthranilate + L-Alanine (R00987, EC 3.7.1.3). Catalysed by kynureninase: Tsp_06376.
* L-Kynurenine <=> 4-(2-Aminophenyl)-2,4-dioxobutanoate. L-Kynurenine + 2-Oxoglutarate <=> 4-(2-Aminophenyl)-2,4-dioxobutanoate + L-Glutamate (R01956, EC 2.6.1.7). Catalysed by kynurenine---oxoglutarate transaminase / cysteine-S-conjugate beta-lyase / glutamine---phenylpyruvate transaminase: Tsp_07645, Tsp_12549.
* 3-Hydroxyanthranilate <=> Cinnavalininate. 2 3-Hydroxyanthranilate + 4 Oxygen <=> Cinnavalininate + 2 Superoxide + 2 Hydrogen peroxide + 2 H+ (R02670, EC 1.11.1.6). Catalysed by catalase: Tsp_06937, Tsp_06941.
* Nicotinamide <=> 1-Methylnicotinamide. S-Adenosyl-L-methionine + Nicotinamide + H+ <=> S-Adenosyl-L-homocysteine + 1-Methylnicotinamide (R01269, EC 2.1.1.1). Catalysed by nicotinamide N-methyltransferase: Tsp_04293.
* Nicotinate D-ribonucleotide <=> Deamino-NAD+. Deamino-NAD+ + H2O <=> AMP + Nicotinate D-ribonucleotide (R03004, EC 3.6.1.9). Catalysed by ectonucleotide pyrophosphatase/phosphodiesterase family member 1/3: Tsp_08123.
* Nicotinate D-ribonucleotide <=> Nicotinate D-ribonucleoside. Nicotinate D-ribonucleotide + H2O <=> Nicotinate D-ribonucleoside + Orthophosphate (R03346, EC 3.1.3.5). Catalysed by 5'-nucleotidase: Tsp_11510, Tsp_12066; 5'-nucleotidase: Tsp_03760, Tsp_06019, Tsp_06020, Tsp_06021, Tsp_14970.
* Nicotinate D-ribonucleoside <=> Nicotinate. Nicotinate D-ribonucleoside + Orthophosphate <=> Nicotinate + alpha-D-Ribose 1-phosphate + H+ (R02295, EC 2.4.2.1). Catalysed by purine-nucleoside phosphorylase: Tsp_05981, Tsp_06011, Tsp_08926, Tsp_12591.
* Nicotinate D-ribonucleotide <=> Nicotinate D-ribonucleoside. Nicotinate D-ribonucleotide + ADP <=> Nicotinate D-ribonucleoside + ATP (R03347, EC 2.7.1.173). Catalysed by nicotinamide/nicotinate riboside kinase: Tsp_01538.
* NAD+ <=> Nicotinamide. NAD+ + H2O <=> Nicotinamide + ADP-ribose (R00102, EC 3.2.2.6). Catalysed by NAD(+) hydrolase SARM1: Tsp_07426.
* NAD+ <=> NADP+. ATP + NAD+ <=> ADP + NADP+ (R00104, EC 2.7.1.23). Catalysed by NAD+ kinase: Tsp_08750.
* NAD+ <=> Nicotinamide. NAD+ + Histone N6-acetyl-L-lysine + H2O <=> Nicotinamide + Histone-L-lysine + O-Acetyl-ADP-ribose + H+ (R10633, EC 2.3.1.286). Catalysed by NAD-dependent protein deacetylase sirtuin 1: Tsp_07421; NAD-dependent protein deacetylase sirtuin 3: Tsp_01124; NAD-dependent protein deacetylase/lipoamidase sirtuin 4: Tsp_04138.
* NAD+ <=> Nicotinamide. NAD+ + Protein N6-acetyl-L-lysine + H2O <=> Nicotinamide + Protein lysine + O-Acetyl-ADP-ribose + H+ (R10634, EC 2.3.1.286). Catalysed by NAD-dependent protein deacetylase sirtuin 1: Tsp_07421; NAD-dependent protein deacetylase sirtuin 3: Tsp_01124; NAD-dependent protein deacetylase/lipoamidase sirtuin 4: Tsp_04138.
* NAD+ <=> NADP+. NADPH + NAD+ + H+ <=> NADP+ + NADH + H+ (R13176, EC 7.1.1.1). Catalysed by proton-translocating NAD(P)+ transhydrogenase: Tsp_02605.
* dGDP <=> dGTP. dGTP + Pyruvate <=> dGDP + Phosphoenolpyruvate (R01858, EC 2.7.1.40). Catalysed by pyruvate kinase: Tsp_08030.
* dCDP <=> dCMP. ATP + dCMP <=> ADP + dCDP (R01665, EC 2.7.4.14). Catalysed by UMP-CMP kinase: Tsp_00848.
* Links Enzyme N6-(lipoyl)lysine + 4-Methyl-2-oxopentanoate and [Dihydrolipoyllysine-residue (2-methylpropanoyl)transferase] S-(3-methylbutanoyl)dihydrolipoyllysine. 4-Methyl-2-oxopentanoate + Enzyme N6-(lipoyl)lysine <=> [Dihydrolipoyllysine-residue (2-methylpropanoyl)transferase] S-(3-methylbutanoyl)dihydrolipoyllysine + CO2 (R01702, EC 1.2.4.4). Catalysed by 2-oxoisovalerate dehydrogenase E1 component subunit beta: Tsp_11960.
* 4-Aminobutanoate <=> Homocarnosine. Homocarnosine + H2O <=> 4-Aminobutanoate + L-Histidine (R01992, EC 3.4.13.18). Catalysed by cytosolic nonspecific dipeptidase: Tsp_11047.
* Pyridoxal phosphate <=> Pyridoxamine phosphate. Pyridoxamine phosphate + H2O + Oxygen <=> Pyridoxal phosphate + Ammonia + Hydrogen peroxide (R00277, EC 1.4.3.5). Catalysed by pyridoxamine 5'-phosphate oxidase: Tsp_09967.
* Androsterone <=> Androsterone glucuronide. Androsterone + UDP-glucuronate <=> Androsterone glucuronide + UDP (R02478, EC 2.4.1.17). Catalysed by glucuronosyltransferase: Tsp_01114, Tsp_01375, Tsp_08871.
* Estrone <=> Estradiol-17beta. Estradiol-17beta + NAD+ <=> Estrone + NADH + H+ (R02352, EC 1.1.1.62). Catalysed by 17beta-estradiol 17-dehydrogenase / very-long-chain 3-oxoacyl-CoA reductase: Tsp_02573.
* Estriol <=> 16alpha-Hydroxyestrone. Estriol + NAD+ <=> 16alpha-Hydroxyestrone + NADH + H+ (R04681, EC 1.1.1.62). Catalysed by 17beta-estradiol 17-dehydrogenase / very-long-chain 3-oxoacyl-CoA reductase: Tsp_02573.
* Estriol <=> 16alpha-Hydroxyestrone. Estriol + NADP+ <=> 16alpha-Hydroxyestrone + NADPH + H+ (R04682, EC 1.1.1.62). Catalysed by 17beta-estradiol 17-dehydrogenase / very-long-chain 3-oxoacyl-CoA reductase: Tsp_02573.
* Estrone <=> Estradiol-17beta. Estradiol-17beta + NADP+ <=> Estrone + NADPH + H+ (R02353, EC 1.1.1.62). Catalysed by 17beta-estradiol 17-dehydrogenase / very-long-chain 3-oxoacyl-CoA reductase: Tsp_02573.
* dTTP <=> dTMP. dTTP + H2O <=> dTMP + Diphosphate (R11323, EC 3.6.1.9). Catalysed by ectonucleotide pyrophosphatase/phosphodiesterase family member 1/3: Tsp_08123.
* Thymidine <=> dTMP. dTMP + H2O <=> Thymidine + Orthophosphate (R01569, EC 3.1.3.5, 3.1.3.89). Catalysed by 5'-nucleotidase: Tsp_11510, Tsp_12066; 5'-deoxynucleotidase: Tsp_09589; 5'-nucleotidase: Tsp_03760, Tsp_06019, Tsp_06020, Tsp_06021, Tsp_14970.
* HCO3- <=> CO2. HCO3- + H+ <=> CO2 + H2O (R10092, EC 4.2.1.1). Catalysed by carbonic anhydrase: Tsp_05114, Tsp_07952, Tsp_10495; carbonic anhydrase: Tsp_03779.
* Starch <=> alpha-D-Glucose. Starch + H2O <=> D-Glucose + Starch (R01790, EC 3.2.1.3). Catalysed by maltase-glucoamylase: Tsp_03950.
* Starch <=> Dextrin. Starch <=> Dextrin + Maltose (R02112, EC 3.2.1.1). Catalysed by alpha-amylase: Tsp_00360, Tsp_00603.
* Maltodextrin <=> Maltose. Maltodextrin + H2O <=> Maltose (R11262, EC 3.2.1.1). Catalysed by alpha-amylase: Tsp_00360, Tsp_00603.
* Maltose <=> D-Glucose. Maltose + H2O <=> 2 D-Glucose (R00028, EC 3.2.1.20). Catalysed by maltase-glucoamylase: Tsp_03950.
* 6-Lactoyl-5,6,7,8-tetrahydropterin <=> Tetrahydrobiopterin. Tetrahydrobiopterin + NADP+ <=> 6-Lactoyl-5,6,7,8-tetrahydropterin + NADPH + H+ (R01813, EC 1.1.1.153). Catalysed by sepiapterin reductase: Tsp_02354.
* Tetrahydrobiopterin <=> Dihydrobiopterin. Dihydrobiopterin + NADH + H+ <=> Tetrahydrobiopterin + NAD+ (R01793, EC 1.5.1.34). Catalysed by dihydropteridine reductase: Tsp_05091.
* 7,8-Dihydrobiopterin <=> Sepiapterin. 7,8-Dihydrobiopterin + NADP+ <=> Sepiapterin + NADPH + H+ (R02975, EC 1.1.1.153). Catalysed by sepiapterin reductase: Tsp_02354.
* Tetrahydrobiopterin <=> Dihydrobiopterin. Dihydrobiopterin + NADPH + H+ <=> Tetrahydrobiopterin + NADP+ (R01794, EC 1.5.1.34). Catalysed by dihydropteridine reductase: Tsp_05091.
* Tetrahydrobiopterin <=> 4a-Hydroxytetrahydrobiopterin. L-Phenylalanine + Tetrahydrobiopterin + Oxygen <=> L-Tyrosine + 4a-Hydroxytetrahydrobiopterin (R07211, EC 1.14.16.1). Catalysed by phenylalanine-4-hydroxylase: Tsp_08577.
* 4a-Hydroxytetrahydrobiopterin <=> Dihydrobiopterin. 4a-Hydroxytetrahydrobiopterin <=> Dihydrobiopterin + H2O (R04734, EC 4.2.1.96). Catalysed by 4a-hydroxytetrahydrobiopterin dehydratase: Tsp_06257.
* Tetrahydrobiopterin <=> 4a-Hydroxytetrahydrobiopterin. L-Tyrosine + Tetrahydrobiopterin + Oxygen <=> 3,4-Dihydroxy-L-phenylalanine + 4a-Hydroxytetrahydrobiopterin (R07212, EC 1.14.16.2). Catalysed by tyrosine 3-monooxygenase: Tsp_12013.
* 6-(1'-Hydroxy-2'-oxopropyl)-tetrahydropterin <=> 6-Pyruvoyltetrahydropterin. 6-(1'-Hydroxy-2'-oxopropyl)-tetrahydropterin + NADP+ <=> 6-Pyruvoyltetrahydropterin + NADPH + H+ (R11763, EC 1.1.1.153). Catalysed by sepiapterin reductase: Tsp_02354.
* Very-long-chain acyl-CoA <=> Very-long-chain trans-2,3-dehydroacyl-CoA. Very-long-chain acyl-CoA + NADP+ <=> Very-long-chain trans-2,3-dehydroacyl-CoA + NADPH + H+ (R10828, EC 1.3.1.93). Catalysed by very-long-chain enoyl-CoA reductase: Tsp_07269.
* Sphinganine <=> Sphinganine 1-phosphate. ATP + Sphinganine <=> ADP + Sphinganine 1-phosphate (R02976, EC 2.7.1.91). Catalysed by sphingosine kinase: Tsp_01461.
* Sphinganine <=> Dihydroceramide. Dihydroceramide + H2O <=> Fatty acid + Sphinganine (R06518, EC 3.5.1.23). Catalysed by acid ceramidase: Tsp_09460.
* Sphinganine <=> Sphinganine 1-phosphate. Sphinganine 1-phosphate + H2O <=> Sphinganine + Orthophosphate (R06520, EC 3.1.3.4). Catalysed by phospholipid phosphatase: Tsp_06576.
* Phytosphingosine <=> Phytoceramide. Phytoceramide + H2O <=> Fatty acid + Phytosphingosine (R06528, EC 3.5.1.23). Catalysed by acid ceramidase: Tsp_09460.
* N-Acylsphingosine <=> Sphingosine. Acyl-CoA + Sphingosine <=> CoA + N-Acylsphingosine (R01496, EC 2.3.1.291). Catalysed by sphingoid base N-palmitoyltransferase: Tsp_02045.
* Sphingosine <=> Sphingosine 1-phosphate. Sphingosine 1-phosphate + H2O <=> Sphingosine + Orthophosphate (R06521, EC 3.1.3.4). Catalysed by phospholipid phosphatase: Tsp_06576.
* N-Acylsphingosine <=> Glucosylceramide. Glucosylceramide + H2O <=> D-Glucose + N-Acylsphingosine (R01498, EC 3.2.1.45). Catalysed by glucosylceramidase: Tsp_02907.
* N-Acylsphingosine <=> Sphingomyelin. Sphingomyelin + H2O <=> N-Acylsphingosine + Choline phosphate (R02541, EC 3.1.4.12). Catalysed by sphingomyelin phosphodiesterase: Tsp_02761; sphingomyelin phosphodiesterase 2: Tsp_02265.
* N-Acylsphingosine <=> Ceramide 1-phosphate. Ceramide 1-phosphate + H2O <=> N-Acylsphingosine + Orthophosphate (R06522, EC 3.1.3.4). Catalysed by phospholipid phosphatase: Tsp_06576.
* N-Acylsphingosine <=> Sphingomyelin. N-Acylsphingosine + Phosphatidylcholine <=> Sphingomyelin + 1,2-Diacyl-sn-glycerol (R08969, EC 2.7.8.27). Catalysed by sphingomyelin synthase / ceramide phosphoethanolamine synthase / phosphatidylethanolamine phospholipase C: Tsp_10987.
* S-(Hydroxymethyl)glutathione <=> S-Formylglutathione. S-(Hydroxymethyl)glutathione + NAD+ <=> S-Formylglutathione + NADH + H+ (R06983, EC 1.1.1.284). Catalysed by S-(hydroxymethyl)glutathione dehydrogenase / alcohol dehydrogenase: Tsp_06800, Tsp_06801.
* (GlcNAc)2 (Man)5 (Asn)1 <=> (GlcNAc)3 (Man)5 (Asn)1. UDP-N-acetyl-D-glucosamine + G00012 <=> UDP + G00013 (R05983, EC 2.4.1.101). Catalysed by alpha-1,3-mannosyl-glycoprotein beta-1,2-N-acetylglucosaminyltransferase: Tsp_09761.
* Molybdoenzyme molybdenum cofactor <=> Thio-molybdenum cofactor. Molybdoenzyme molybdenum cofactor + L-Cysteine + Reduced acceptor + H+ <=> Thio-molybdenum cofactor + L-Alanine + H2O + Acceptor (R11583, EC 2.8.1.9). Catalysed by molybdenum cofactor sulfurtransferase: Tsp_00269.
* Propanoate <=> Propanoyl-CoA. ATP + Propanoate + CoA <=> AMP + Diphosphate + Propanoyl-CoA (R00925, EC 6.2.1.1). Catalysed by acetyl-CoA synthetase: Tsp_00588.
* D-Tagatose 6-phosphate <=> D-Tagatose 1,6-bisphosphate. D-Tagatose 6-phosphate + ATP <=> D-Tagatose 1,6-bisphosphate + ADP (R03236, EC 2.7.1.11). Catalysed by 6-phosphofructokinase 1: Tsp_01783, Tsp_02091, Tsp_05639.
* D-Tagatose 6-phosphate <=> D-Tagatose 1,6-bisphosphate. CTP + D-Tagatose 6-phosphate <=> CDP + D-Tagatose 1,6-bisphosphate (R03237, EC 2.7.1.11). Catalysed by 6-phosphofructokinase 1: Tsp_01783, Tsp_02091, Tsp_05639.
* D-Tagatose 6-phosphate <=> D-Tagatose 1,6-bisphosphate. UTP + D-Tagatose 6-phosphate <=> UDP + D-Tagatose 1,6-bisphosphate (R03238, EC 2.7.1.11). Catalysed by 6-phosphofructokinase 1: Tsp_01783, Tsp_02091, Tsp_05639.
* D-Tagatose 6-phosphate <=> D-Tagatose 1,6-bisphosphate. ITP + D-Tagatose 6-phosphate <=> IDP + D-Tagatose 1,6-bisphosphate (R03239, EC 2.7.1.11). Catalysed by 6-phosphofructokinase 1: Tsp_01783, Tsp_02091, Tsp_05639.
* D-myo-Inositol 1,4,5-trisphosphate <=> 1D-myo-Inositol 1,4-bisphosphate. D-myo-Inositol 1,4,5-trisphosphate + H2O <=> 1D-myo-Inositol 1,4-bisphosphate + Orthophosphate (R03394, EC 3.1.3.56). Catalysed by inositol polyphosphate 5-phosphatase INPP5A: Tsp_10192.
* myo-Inositol 4-phosphate <=> myo-Inositol. myo-Inositol 4-phosphate + H2O <=> myo-Inositol + Orthophosphate (R01186, EC 3.1.3.25). Catalysed by myo-inositol-1(or 4)-monophosphatase: Tsp_02827.
* D-myo-Inositol 1,4,5-trisphosphate <=> 1D-myo-Inositol 1,4,5,6-tetrakisphosphate. ATP + D-myo-Inositol 1,4,5-trisphosphate <=> ADP + 1D-myo-Inositol 1,4,5,6-tetrakisphosphate (R05800, EC 2.7.1.151). Catalysed by inositol-polyphosphate multikinase: Tsp_05937.
* 1D-myo-Inositol 1,4,5,6-tetrakisphosphate <=> 1D-myo-Inositol 1,3,4,5,6-pentakisphosphate. ATP + 1D-myo-Inositol 1,4,5,6-tetrakisphosphate <=> ADP + 1D-myo-Inositol 1,3,4,5,6-pentakisphosphate (R05801, EC 2.7.1.151). Catalysed by inositol-polyphosphate multikinase: Tsp_05937.
* 4-Aminobutyraldehyde <=> 4-Aminobutanoate. 4-Aminobutyraldehyde + NADP+ + H2O <=> 4-Aminobutanoate + NADPH + H+ (R01986, EC 1.2.1.3). Catalysed by aldehyde dehydrogenase (NAD+): Tsp_06756, Tsp_07748.
* 4-Aminobutyraldehyde <=> 4-Aminobutanoate. 4-Aminobutyraldehyde + NAD+ + H2O <=> 4-Aminobutanoate + NADH + H+ (R02549, EC 1.2.1.3). Catalysed by aldehyde dehydrogenase (NAD+): Tsp_06756, Tsp_07748.
* 5-Hydroxy-L-tryptophan <=> 5-Hydroxy-N-formylkynurenine. 5-Hydroxy-L-tryptophan + Oxygen <=> 5-Hydroxy-N-formylkynurenine (R02702, EC 1.13.11.52). Catalysed by indoleamine 2,3-dioxygenase: Tsp_04838.
* 5-Hydroxy-N-formylkynurenine <=> 5-Hydroxykynurenine. 5-Hydroxy-N-formylkynurenine + H2O <=> 5-Hydroxykynurenine + Formate (R04911, EC 3.5.1.9). Catalysed by arylformamidase: Tsp_03170.
* 3,4-Dihydroxymandelaldehyde <=> 3,4-Dihydroxyphenylethyleneglycol. 3,4-Dihydroxyphenylethyleneglycol + NAD+ <=> 3,4-Dihydroxymandelaldehyde + NADH + H+ (R04880, EC 1.1.1.1). Catalysed by S-(hydroxymethyl)glutathione dehydrogenase / alcohol dehydrogenase: Tsp_06800, Tsp_06801.
* 3'-Phosphoadenylyl sulfate <=> Adenylyl sulfate. 3'-Phosphoadenylyl sulfate + H2O <=> Adenylyl sulfate + Orthophosphate (R00508, EC 3.1.3.7). Catalysed by 3'(2'), 5'-bisphosphate nucleotidase: Tsp_05502; Golgi-resident PAP phosphatase: Tsp_08849.
* Lactose <=> alpha-D-Glucose + D-Galactose. Lactose + H2O <=> alpha-D-Glucose + D-Galactose (R01678, EC 3.2.1.23). Catalysed by beta-galactosidase: Tsp_04892.
* 1-Alkyl-2-acylglycerol <=> 1-Alkyl-2-acylglycerophosphoethanolamine. CDP-ethanolamine + 1-Alkyl-2-acylglycerol <=> CMP + 1-Alkyl-2-acylglycerophosphoethanolamine (R06364, EC 2.7.8.1). Catalysed by choline/ethanolamine phosphotransferase: Tsp_04639.
* sn-Glycerol 3-phosphate <=> Glycerone phosphate. sn-Glycerol 3-phosphate + NAD+ <=> Glycerone phosphate + NADH + H+ (R00842, EC 1.1.1.8). Catalysed by glycerol-3-phosphate dehydrogenase (NAD+): Tsp_09858.
* sn-Glycerol 3-phosphate <=> Glycerone phosphate. sn-Glycerol 3-phosphate + FAD <=> Glycerone phosphate + FADH2 (R00848, EC 1.1.5.3). Catalysed by glycerol-3-phosphate dehydrogenase: Tsp_11218.
* 1-Alkyl-2-acetyl-sn-glycerol <=> 2-Acetyl-1-alkyl-sn-glycero-3-phosphocholine. CDP-choline + 1-Alkyl-2-acetyl-sn-glycerol <=> CMP + 2-Acetyl-1-alkyl-sn-glycero-3-phosphocholine (R04321, EC 2.7.8.2). Catalysed by choline/ethanolamine phosphotransferase: Tsp_04639.
* 2-Acetyl-1-alkyl-sn-glycero-3-phosphocholine <=> 1-Organyl-2-lyso-sn-glycero-3-phosphocholine. Acetyl-CoA + 1-Organyl-2-lyso-sn-glycero-3-phosphocholine <=> CoA + 2-Acetyl-1-alkyl-sn-glycero-3-phosphocholine (R03437, EC 2.3.1.67). Catalysed by lysophosphatidylcholine acyltransferase / lyso-PAF acetyltransferase: Tsp_09580.
* 1-Organyl-2-lyso-sn-glycero-3-phosphocholine <=> 1-Radyl-2-acyl-sn-glycero-3-phosphocholine. Acyl-CoA + 1-Organyl-2-lyso-sn-glycero-3-phosphocholine <=> CoA + 1-Radyl-2-acyl-sn-glycero-3-phosphocholine (R03438, EC 2.3.1.23). Catalysed by lysophosphatidylcholine acyltransferase / lyso-PAF acetyltransferase: Tsp_09580.
* 1-Organyl-2-lyso-sn-glycero-3-phosphocholine <=> 1-Radyl-2-acyl-sn-glycero-3-phosphocholine. 1-Radyl-2-acyl-sn-glycero-3-phosphocholine + H2O <=> 1-Organyl-2-lyso-sn-glycero-3-phosphocholine + Carboxylate (R07387, EC 3.1.1.4). Catalysed by secretory phospholipase A2: Tsp_04416, Tsp_09737, Tsp_13099; calcium-independent phospholipase A2: Tsp_02795.
* 2-Acetyl-1-alkyl-sn-glycero-3-phosphocholine <=> 1-Organyl-2-lyso-sn-glycero-3-phosphocholine. 2-Acetyl-1-alkyl-sn-glycero-3-phosphocholine + H2O <=> 1-Organyl-2-lyso-sn-glycero-3-phosphocholine + Acetate (R04452, EC 3.1.1.47). Catalysed by platelet-activating factor acetylhydrolase: Tsp_03685; platelet-activating factor acetylhydrolase IB subunit beta/gamma: Tsp_00274.
* 1,2-Diacyl-sn-glycerol <=> Phosphatidate. ATP + 1,2-Diacyl-sn-glycerol <=> ADP + Phosphatidate (R02240, EC 2.7.1.107). Catalysed by diacylglycerol kinase (ATP): Tsp_02164, Tsp_05257, Tsp_06948, Tsp_09894, Tsp_12989.
* N-Acetyl-D-glucosamine 6-phosphate <=> D-Glucosamine 6-phosphate. N-Acetyl-D-glucosamine 6-phosphate + H2O <=> D-Glucosamine 6-phosphate + Acetate (R02059, EC 3.5.1.25). Catalysed by N-acetylglucosamine-6-phosphate deacetylase: Tsp_05040.
* Phytic acid <=> 1-Diphosinositol pentakisphosphate. ATP + Phytic acid <=> ADP + 1-Diphosinositol pentakisphosphate (R05799, EC 2.7.4.24). Catalysed by inositol-hexakisphosphate/diphosphoinositol-pentakisphosphate 1-kinase: Tsp_10123.
* 1-Diphosinositol pentakisphosphate <=> 1D-myo-Inositol 1,5-bis(diphosphate) 2,3,4,6-tetrakisphosphate. ATP + 1-Diphosinositol pentakisphosphate <=> ADP + 1D-myo-Inositol 1,5-bis(diphosphate) 2,3,4,6-tetrakisphosphate (R10548, EC 2.7.4.21). Catalysed by inositol-hexakisphosphate 5-kinase: Tsp_08677.
* Phytic acid <=> 5-PP-InsP5. ATP + Phytic acid <=> ADP + 5-PP-InsP5 (R09087, EC 2.7.4.21). Catalysed by inositol-hexakisphosphate 5-kinase: Tsp_08677.
* 5-PP-InsP5 <=> 1D-myo-Inositol 1,5-bis(diphosphate) 2,3,4,6-tetrakisphosphate. ATP + 5-PP-InsP5 <=> ADP + 1D-myo-Inositol 1,5-bis(diphosphate) 2,3,4,6-tetrakisphosphate (R08964, EC 2.7.4.24). Catalysed by inositol-hexakisphosphate/diphosphoinositol-pentakisphosphate 1-kinase: Tsp_10123.
* 1-Acylglycerol <=> 1,2-Diacyl-sn-glycerol. Acyl-CoA + 1-Acylglycerol <=> CoA + 1,2-Diacyl-sn-glycerol (R03755, EC 2.3.1.22). Catalysed by 2-acylglycerol O-acyltransferase 2: Tsp_09229.
* 1-Acylglycerol <=> 1,2-Diacyl-sn-glycerol. 2,3-Dehydroacyl-CoA + 1-Acylglycerol <=> CoA + 1,2-Diacyl-sn-glycerol (R03756, EC 2.3.1.22). Catalysed by 2-acylglycerol O-acyltransferase 2: Tsp_09229.
* Globotriaosylceramide <=> Globoside. H2O + Globoside <=> N-Acetyl-D-galactosamine + Globotriaosylceramide (R05963, EC 3.2.1.52). Catalysed by hexosaminidase: Tsp_02253.
* GM2 <=> GM1. GM1 + H2O <=> GM2 + D-Galactose (R06010, EC 3.2.1.23). Catalysed by beta-galactosidase: Tsp_04892.
* GM3 <=> GM2. GM2 + H2O <=> GM3 + N-Acetyl-D-galactosamine (R06004, EC 3.2.1.52). Catalysed by hexosaminidase: Tsp_02253.
* Phosphatidylethanolamine <=> Phosphatidate. Phosphatidylethanolamine + H2O <=> Ethanolamine + Phosphatidate (R02051, EC 3.1.4.4). Catalysed by phospholipase D1/2: Tsp_10708; phospholipase D3/4: Tsp_03137, Tsp_09561.
* CDP-diacylglycerol <=> Phosphatidylglycerophosphate. CDP-diacylglycerol + sn-Glycerol 3-phosphate <=> CMP + Phosphatidylglycerophosphate (R01801, EC 2.7.8.5). Catalysed by CDP-diacylglycerol---glycerol-3-phosphate 3-phosphatidyltransferase: Tsp_09146, Tsp_12586.
* D-Glucose 6-phosphate <=> D-Glucose. ATP + D-Glucose <=> ADP + D-Glucose 6-phosphate (R00299, EC 2.7.1.1). Catalysed by hexokinase: Tsp_08386.
* D-Glucose 6-phosphate <=> D-Glucose. D-Glucose 6-phosphate + H2O <=> D-Glucose + Orthophosphate (R00303, EC 3.1.3.9). Catalysed by glucose-6-phosphatase: Tsp_09960.
* D-Glucose 6-phosphate <=> D-Fructose 6-phosphate (R00771, EC 5.3.1.9). Catalysed by glucose-6-phosphate isomerase: Tsp_05145.
* Lactosylceramide <=> Glucosylceramide. Lactosylceramide + H2O <=> Glucosylceramide + D-Galactose (R03355, EC 3.2.1.23). Catalysed by beta-galactosidase: Tsp_04892.
* Lactosylceramide sulfate <=> Gangliotriaosylceramide-II3 sulfate. Gangliotriaosylceramide-II3 sulfate + H2O <=> Lactosylceramide sulfate + N-Acetyl-D-galactosamine (R12963, EC 3.2.1.52). Catalysed by hexosaminidase: Tsp_02253.
* Glutathione <=> Cys-Gly. Glutathione + H2O <=> Cys-Gly + L-Glutamate (R00494, EC 3.4.19.13). Catalysed by gamma-glutamyltranspeptidase / glutathione hydrolase / leukotriene-C4 hydrolase: Tsp_01479.
* Cys-Gly <=> Glycine + L-Cysteine. Cys-Gly + H2O <=> L-Cysteine + Glycine (R00899, EC 3.4.11.1, 3.4.11.2). Catalysed by leucyl aminopeptidase: Tsp_10859; aminopeptidase N: Tsp_07608; cytosol aminopeptidase: Tsp_01881.
* Glutathione <=> (5-L-Glutamyl)-L-amino acid. Glutathione + L-Amino acid <=> Cys-Gly + (5-L-Glutamyl)-L-amino acid (R01262, EC 2.3.2.2). Catalysed by gamma-glutamyltranspeptidase / glutathione hydrolase / leukotriene-C4 hydrolase: Tsp_01479.
* Glutathione <=> R-S-Glutathione. RX + Glutathione <=> Halide + R-S-Glutathione (R03522, EC 2.5.1.18). Catalysed by glutathione S-transferase P: Tsp_05430.
* R-S-Glutathione <=> R-S-Cysteinylglycine. R-S-Glutathione + H2O <=> R-S-Cysteinylglycine + L-Glutamate (R03916, EC 2.3.2.2). Catalysed by gamma-glutamyltranspeptidase / glutathione hydrolase / leukotriene-C4 hydrolase: Tsp_01479.
* R-S-Cysteinylglycine <=> S-Substituted L-cysteine. R-S-Cysteinylglycine + H2O <=> S-Substituted L-cysteine + Glycine (R04951, EC 3.4.11.1, 3.4.11.2). Catalysed by leucyl aminopeptidase: Tsp_10859; aminopeptidase N: Tsp_07608; cytosol aminopeptidase: Tsp_01881.
* Glutathione <=> 5-Oxoproline + Cys-Gly. Glutathione <=> Cys-Gly + 5-Oxoproline (R11861, EC 4.3.2.7). Catalysed by glutathione-specific gamma-glutamylcyclotransferase: Tsp_03186, Tsp_05354, Tsp_13363.
* Glutathione disulfide <=> Glutathione. Insulin + 2 Glutathione <=> Reduced insulin + Glutathione disulfide (R02824, EC 1.8.4.2). Catalysed by protein-disulfide reductase (glutathione): Tsp_10270.
* Glutathione disulfide <=> Glutathione. Lipid hydroperoxide + 2 Glutathione <=> Lipid + Glutathione disulfide + 2 H2O (R03167, EC 1.11.1.12). Catalysed by phospholipid-hydroperoxide glutathione peroxidase: Tsp_02268, Tsp_02272.
* Glutathione disulfide <=> Glutathione. Protein dithiol + Glutathione disulfide <=> Protein disulfide + 2 Glutathione (R03915, EC 1.8.4.2). Catalysed by protein-disulfide reductase (glutathione): Tsp_10270.
* Peptide <=> L-Proline. Peptide + H2O <=> L-Proline + Peptide (R00135, EC 3.4.11.5). Catalysed by cytosol aminopeptidase: Tsp_01881.
* P1,P3-Bis(5'-adenosyl) triphosphate <=> ADP. P1,P3-Bis(5'-adenosyl) triphosphate + H2O <=> ADP + AMP (R00187, EC 3.6.1.29). Catalysed by bis(5'-adenosyl)-triphosphatase: Tsp_10950, Tsp_14826.

This pathway is Metabolic pathways - Trichinella spiralis.
KEGG pathway tsp01100
